One subsystem of KBase model GCF_000237145.1, a genome-scale metabolic model of Actinoplanes sp. SE50/110: 10 reactions and 9 genes.
The model file names no subsystems; reactions are grouped by the subsystem or pathway that their identifiers have in BiGG, VMH, KEGG or MetaCyc, so a group may be only a fragment of its pathway.

- 2-Aceto-2-hydroxybutanoate <-> (R)-3-Hydroxy-3-methyl-2-oxopentanoate in the cytosol. (S)-2-Aceto-2-hydroxybutanoate:NADP+ oxidoreductase (isomerizing) (EC 1.1.1.86, 5.4.99.3), encoded by ACPL_RS35990.
- NADP + 2,3-Dihydroxy-3-methylvalerate <-> NADPH + H+ + (R)-3-Hydroxy-3-methyl-2-oxopentanoate in the cytosol. (R)-2,3-Dihydroxy-3-methylpentanoate:NADP+ oxidoreductase (isomerizing) (EC 1.1.1.86), encoded by ACPL_RS35990.
- Pyruvate + L-Valine <-> L-Alanine + 3-Methyl-2-oxobutanoate in the cytosol. L-Valine:pyruvate aminotransferase (EC 2.6.1.66), encoded by ACPL_RS40495.
- H2O + Acetyl-CoA + 3-Methyl-2-oxobutanoate -> CoA + H+ + 2-Isopropylmalate in the cytosol. acetyl-CoA:3-methyl-2-oxobutanoate C-acetyltransferase (thioester-hydrolysing, carboxymethyl-forming) (EC 2.3.3.13, 4.1.3.12), encoded by ACPL_RS39755 and ACPL_RS20115.
- 2-Isopropylmalate <-> H2O + 2-Isopropylmaleate in the cytosol. 2-Isopropylmalate hydro-lyase (EC 4.2.1.33), encoded by ACPL_RS35860 or ACPL_RS35865 or (ACPL_RS35865 and ACPL_RS35860).
- 3-Isopropylmalate <-> H2O + 2-Isopropylmaleate in the cytosol. 3-Isopropylmalate hydro-lyase (EC 4.2.1.33), encoded by ACPL_RS35860 or ACPL_RS35865 or (ACPL_RS35865 and ACPL_RS35860).
- NAD + 3-Isopropylmalate <-> NADH + H+ + 2-isopropyl-3-oxosuccinate in the cytosol. 3-Isopropylmalate:NAD+ oxidoreductase (EC 1.1.1.85), encoded by ACPL_RS35975.
- H2O + NAD + L-Isoleucine <-> NADH + NH3 + H+ + 3MOP in the cytosol. L-Isoleucine:NAD+ oxidoreductase(deaminating) (EC 1.4.1.9), encoded by ACPL_RS00640.
- 2,3-Dihydroxy-3-methylvalerate -> H2O + 3MOP in the cytosol. (R)-2,3-Dihydroxy-3-methylpentanoate hydro-lyase (EC 4.2.1.9), encoded by ACPL_RS36010.
- NADP + 2,3-Dihydroxy-isovalerate <-> NADPH + H+ + 2-Oxo-3-hydroxyisovalerate in the cytosol. (R)-2,3-Dihydroxy-3-methylbutanoate:NADP+ oxidoreductase (isomerizing) (EC 1.1.1.86), encoded by ACPL_RS35990.

Subsystem: Valine, leucine and isoleucine biosynthesis